Folate metabolism in Streptococcus pneumoniae MNZ14
Subsystem of AGORA2 Streptococcus pneumoniae MNZ14, a genome-scale metabolic model of Streptococcus pneumoniae MNZ14, version 2.01. It holds 23 reactions and 17 genes.

1. 4-amino-4-deoxychorismate synthase (ADCS), EC 2.6.1.85
   chorismate + L-glutamine -> 4-amino-4-deoxychorismate + L-glutamate  (cytosol)
   Genes: 1315308.3.1080_21.peg or 1315308.3.1807_22.peg

2. 4-aminobenzoate synthase (ADCL), EC 4.1.3.38
   4-amino-4-deoxychorismate -> 4-Aminobenzoate + H+ + Pyruvate  (cytosol)
   Genes: 1315308.3.1807_22.peg

3. dihydropteroate synthase (DHPS), EC 2.5.1.15
   2-Amino-4-hydroxy-6-hydroxymethyl-7,8-dihydropteridine + 4-Aminobenzoate -> Dihydropteroate + H2O  (cytosol)
   Genes: SP4UMMC_RS0102230

4. dihydrofolate synthase (DHFS), EC 6.3.2.12
   ATP + Dihydropteroate + L-glutamate -> ADP + 7,8-Dihydrofolate + H+ + phosphate  (cytosol)
   Genes: 1315308.3.445_11_19.peg or 1315308.3.544_11_19.peg

5. dihydrofolate reductase (DHFOR2), EC 1.5.1.3
   7,8-Dihydrofolate + NADP+ <-> Folate + NADPH  (cytosol)
   Genes: SP4UMMC_RS0106455

6. Dihydrofolate Reductase (DHFR), EC 1.5.1.3
   7,8-Dihydrofolate + H+ + NADPH <-> NADP+ + 5,6,7,8-Tetrahydrofolate  (cytosol)
   Genes: 1315308.3.1282_12.peg

7. TetrahydrofolateL-glutamate gamma-ligase (ADP-forming) (FPGS_tm), EC 6.3.2.17
   ATP + L-glutamate + 5,6,7,8-Tetrahydrofolate -> ADP + H+ + phosphate + Tetrahydrofolyl-[Glu](2)  (cytosol)
   Genes: 1315308.3.445_11_19.peg or 1315308.3.544_11_19.peg

8. Formate-Tetrahydrofolate Ligase (FTHFL), EC 6.3.2.17
   ATP + Formate + 5,6,7,8-Tetrahydrofolate -> 10-Formyltetrahydrofolate + ADP + phosphate  (cytosol)
   Genes: SP4UMMC_RS0100565

9. Folylpolyglutamate Synthetase (10Fthf) (FPGS7), EC 6.3.2.17
   10-Formyltetrahydrofolate + ATP + 4 L-glutamate -> 10-formyltetrahydrofolate-[Glu](5) + ADP + 3 H2O + H+ + phosphate  (cytosol)
   Genes: (SP4UMMC_RS0102715 or SP4UMMC_RS0102225) and (SP4UMMC_RS0102715 or SP4UMMC_RS0102225)

10. Methenyltetrahydrofolate Cyclohydrolase (MTHFC), EC 3.5.4.9
   H2O + 5,10-Methenyltetrahydrofolate <-> 10-Formyltetrahydrofolate + H+  (cytosol)
   Genes: SP4UMMC_RS0100565 or (SP4UMMC_RS0110405 and SP4UMMC_RS0110405)

11. dihydropteroate synthase (FOLD3), EC 2.5.1.15
   2-Amino-4-hydroxy-6-hydroxymethyl-7,8-dihydropteridine diphosphate + 4-Aminobenzoate -> Dihydropteroate + Diphosphate  (cytosol)
   Genes: 1315308.3.446.peg

12. Meso-diaminopimelate D-dehydrogenase (DAPMDH), EC 1.4.1.16
   meso-2,6-Diaminoheptanedioate + H2O + NADP+ <-> H+ + L-2-Amino-6-oxopimelate + NADPH + Ammonium  (cytosol)
   Genes: 1315308.3.30.peg

13. Dihydroneopterin triphosphate pyrophosphatase (DNTPPA), EC 3.6.1.-
   7,8-dihydroneopterin 3-triphosphate(4-) + H2O -> Dihydroneopterin monophosphate + H+ + Diphosphate  (cytosol)

14. Dihydroneopterin monophosphate dephosphorylase (DNMPPA), EC 3.6.1.-
   Dihydroneopterin monophosphate + H2O -> Dihydroneopterin + phosphate  (cytosol)

15. dihydroneopterin aldolase (DHNPA), EC 4.1.2.25
   Dihydroneopterin -> 2-Amino-4-hydroxy-6-hydroxymethyl-7,8-dihydropteridine + glycolaldehyde  (cytosol)
   Genes: 1315308.3.443_7.peg

16. 2-amino-4-hydroxy-6-hydroxymethyldihydropteridine diphosphokinase (HPPK), EC 2.7.6.3
   2-Amino-4-hydroxy-6-hydroxymethyl-7,8-dihydropteridine + ATP -> 2-Amino-4-hydroxy-6-hydroxymethyl-7,8-dihydropteridine diphosphate + AMP + H+  (cytosol)
   Genes: 1315308.3.443_7.peg

17. 5-Formethyltetrahydrofolate Cyclo-Ligase (FTHFCL), EC 6.3.3.2
   5-formyltetrahydrofolate(2-) + ATP -> ADP + 5,10-Methenyltetrahydrofolate + phosphate  (cytosol)
   Genes: SP4UMMC_RS0107080

18. Methylenetetrahydrofolate Dehydrogenase (NADP) (MTHFD), EC 1.5.1.5
   5,10-Methylenetetrahydrofolate + NADP+ <-> 5,10-Methenyltetrahydrofolate + NADPH  (cytosol)
   Genes: SP4UMMC_RS0110405 and SP4UMMC_RS0110405

19. methylenetetrahydrofolate reductase NADPH2 (METFR), EC 1.5.1.20
   5-Methyltetrahydrofolate + NADP+ <-> 2 H+ + 5,10-Methylenetetrahydrofolate + NADPH  (cytosol)
   Genes: SP4UMMC_RS0108020

20. GTP 7, 8-8, 9-Dihydrolase (r0120), EC 3.5.4.16
   GTP + H2O -> Formamidopyrimidine nucleoside triphosphate  (cytosol)
   Genes: SP4UMMC_RS0102220

21. Formamidopyrimidine Nucleoside Triphosphate 7, 8-8, 9-Dihydrolase (r0775), EC 3.5.4.16
   Formamidopyrimidine nucleoside triphosphate + H2O -> 2,5-Diaminopyrimidine nucleoside triphosphate + Formate + H+  (cytosol)
   Genes: SP4UMMC_RS0102220

22. GTP 7, 8-8, 9-Dihydrolase (r0777), EC 3.5.4.16
   2,5-Diaminopyrimidine nucleoside triphosphate -> 2,5-Diamino-6-(5-triphosphoryl-3,4-trihydroxy-2-oxopentyl)- amino-4-oxopyrimidine  (cytosol)
   Genes: SP4UMMC_RS0102220

23. 2-Amino-4-Hydroxy-6- (Erythro-1, 2, 3-Trihydroxypropyl) Dihydropteridine Triphosphate 7, 8-8, 9-Dihydrolase (r0708), EC 3.5.4.16
   7,8-dihydroneopterin 3-triphosphate(4-) + H2O -> 2,5-Diamino-6-(5-triphosphoryl-3,4-trihydroxy-2-oxopentyl)- amino-4-oxopyrimidine  (cytosol)
   Genes: SP4UMMC_RS0102220

Genes: 1315308.3.1807_22.peg, 1315308.3.1080_21.peg, 1315308.3.30.peg, SP4UMMC_RS0106455, 1315308.3.1282_12.peg, 1315308.3.445_11_19.peg, 1315308.3.544_11_19.peg, 1315308.3.443_7.peg, SP4UMMC_RS0102230, 1315308.3.446.peg, SP4UMMC_RS0102715, SP4UMMC_RS0102225, SP4UMMC_RS0107080, SP4UMMC_RS0100565, SP4UMMC_RS0108020, SP4UMMC_RS0110405, SP4UMMC_RS0102220